Achromobacter xylosoxidans GCA_040438975.1 (cristalzucsd/Achromobacter_xylosoxidans): Anaplerotic Reactions
Organism: Achromobacter xylosoxidans
8 reactions and 12 genes.
The model file names no subsystems; reactions are grouped by the subsystem or pathway that their identifiers have in BiGG, VMH, KEGG or MetaCyc, so a group may be only a fragment of its pathway.

1. Inorganic triphosphatase, EC 3.6.1.25
   Inorganic triphosphate + H2O => H+ + Phosphate + Diphosphate  (cytoplasm)
   Genes: G_XCG89920__46__1 [XCG89920.1] or G_XCG93714__46__1 [XCG93714.1]

2. Inorganic diphosphatase, EC 3.6.1.1
   Diphosphate + H2O => H+ + 2 Phosphate  (cytoplasm)
   Genes: G_XCG92804__46__1 [XCG92804.1]

3. Isocitrate lyase, EC 4.1.3.1
   Isocitrate => Glyoxylate + Succinate  (cytoplasm)
   Genes: G_XCG89671__46__1 [XCG89671.1]

4. Malate synthase, EC 2.3.3.9
   Acetyl-CoA + Glyoxylate + H2O => H+ + L-Malate + CoA  (cytoplasm)
   Genes: G_XCG91026__46__1 [XCG91026.1]

5. Malic enzyme (NAD), EC 1.1.1.38, 1.1.1.39
   NAD+ + L-Malate => Pyruvate + NADH + CO2  (cytoplasm)
   Genes: G_XCG92584__46__1 [XCG92584.1] or G_XCG93985__46__1 [XCG93985.1]

6. Malic enzyme (NADP), EC 1.1.1.40
   L-Malate + NADP+ => NADPH + Pyruvate + CO2  (cytoplasm)
   Genes: G_XCG92594__46__1 [XCG92594.1] or G_XCG90053__46__1 [XCG90053.1] or G_XCG90188__46__1 [XCG90188.1]

7. Phosphoenolpyruvate carboxykinase, EC 4.1.1.49
   ATP + Oxaloacetate => Phosphoenolpyruvate + ADP + CO2  (cytoplasm)
   Genes: G_XCG93281__46__1 [XCG93281.1]

8. Phosphoenolpyruvate carboxylase, EC 4.1.1.31
   Phosphoenolpyruvate + H2O + CO2 => H+ + Phosphate + Oxaloacetate  (cytoplasm)
   Genes: G_XCG90698__46__1 [XCG90698.1]

Genes: G_XCG93281__46__1, G_XCG92584__46__1, G_XCG93985__46__1, G_XCG91026__46__1, G_XCG92594__46__1, G_XCG90053__46__1, G_XCG90188__46__1, G_XCG89920__46__1, G_XCG93714__46__1, G_XCG92804__46__1, G_XCG90698__46__1, G_XCG89671__46__1